De Novo Triacylglycerol Biosynthesis TG(22:1(13Z)/18:3(6Z,9Z,12Z)/20:2(11Z,14Z)) (SMP0036845, PW037747)

Organism: Homo sapiens
Category: Metabolic

Steps:
1. NADH + Dihydroxyacetone phosphate + Hydrogen Ion => NAD + Glycerol 3-phosphate; catalyst: Glycerol-3-phosphate dehydrogenase [NAD(+)], cytoplasmic (GPD1)
2. Glycerol 3-phosphate + Erucoyl-CoA => Coenzyme A + LPA(22:1(13Z)/0:0); catalyst: Glycerol-3-phosphate acyltransferase 1, mitochondrial (GPAM)
3. LPA(22:1(13Z)/0:0) + gamma-Linolenoyl-CoA => Coenzyme A + PA(22:1(13Z)/18:3(6Z,9Z,12Z)); catalyst: 1-acyl-sn-glycerol-3-phosphate acyltransferase alpha (AGPAT1)
4. Water + PA(22:1(13Z)/18:3(6Z,9Z,12Z)) => DG(22:1(13Z)/18:3(6Z,9Z,12Z)/0:0) + Phosphate; catalyst: Phosphatidate phosphatase LPIN1 (LPIN1)
5. Eicosadienoyl-CoA + DG(22:1(13Z)/18:3(6Z,9Z,12Z)/0:0) => Coenzyme A + TG(22:1(13Z)/18:3(6Z,9Z,12Z)/20:2(11Z,14Z)); catalyst: Diacylglycerol O-acyltransferase 1 (DGAT1)

Linked pathways:
Glycolysis via Dihydroxyacetone phosphate

Proteins:
Glycerol-3-phosphate acyltransferase 1, mitochondrial (GPAM, Q9HCL2); Glycerol-3-phosphate dehydrogenase [NAD(+)], cytoplasmic (GPD1, P21695); 1-acyl-sn-glycerol-3-phosphate acyltransferase alpha (AGPAT1, Q99943); Diacylglycerol O-acyltransferase 1 (DGAT1, O75907); Phosphatidate phosphatase LPIN1 (LPIN1, Q14693)

Metabolites:
Coenzyme A; DG(22:1(13Z)/18:3(6Z,9Z,12Z)/0:0); Dihydroxyacetone phosphate; Eicosadienoyl-CoA; Erucoyl-CoA; Glycerol 3-phosphate; Hydrogen Ion; LPA(22:1(13Z)/0:0); NAD; NADH; PA(22:1(13Z)/18:3(6Z,9Z,12Z)); Phosphate; TG(22:1(13Z)/18:3(6Z,9Z,12Z)/20:2(11Z,14Z)); Water; gamma-Linolenoyl-CoA

Description:
A triglyceride (TG, triacylglycerol, TAG, or triacylglyceride) is an ester derived from glycerol and three fatty acids. Triglycerides are the main constituents of body fat in humans and other animals, as well as vegetable fat. They are also present in the blood to enable the bidirectional transference of adipose fat and blood glucose from the liver, and are a major component of human skin oils. (Wikipedia) De novo biosynthesis of triglycerides is also known as the phosphatidic acid pathway, and it is mainly associated with the liver and adipose tissue. All membrane-localized enzymes are coloured dark green in the image. First, dihydroxyacetone phosphate (or glycerone phosphate) from glycolysis is used by the cytosolic enzyme glycerol-3-phosphate dehydrogenase [NAD(+)] to synthesize sn-glycerol 3-phosphate. Second, the mitochondrial outer membrane enzyme glycerol-3-phosphate acyltransferase esterifies an acyl-group to the sn-1 position of sn-glycerol 3-phosphate to form 1-acyl-sn-glycerol 3-phosphate (lysophosphatidic acid or LPA). The next three steps are localized to the endoplasmic reticulum membrane. The enzyme 1-acyl-sn-glycerol-3-phosphate acyltransferase converts LPA into phosphatidic acid (1,2-diacyl-sn-glycerol 3-phosphate) by esterifying an acyl-group to the sn-2 position of the glycerol backbone. Next, magnesium-dependent phosphatidate phosphatase catalyzes the conversion of phosphatidic acid into diacylglycerol. Last, the enzyme diacylglycerol O-acyltransferase synthesizes triacylglycerol from diacylglycerol and a fatty acyl-CoA.

References:
PMID 18238778, PMID 21873652, PMID 16214399, PMID 8944226, PMID 24549054, PMID 7772607, PMID 14702039, PMID 17974005